SRR9206169.asm1 (Gibbons-Lab/2021_microbiome_course_data): Reactions with no subsystem
Organism: an organism or community that the file does not name
27 reactions and 21 genes.

1. Aryl alcohol dehydrogenase (AALDH)
   NADH + Phenylacetaldehyde <=> NAD+ + Phenylethyl alcohol  (cytosol)

2. Phosphoribosylaminoimidazole carboxylase (AIRCra)
   5-amino-1-(5-phospho-D-ribosyl)imidazole + ATP + CO2 + H2O => 5-Carboxyamino-1-(5-phospho-D-ribosyl)imidazole + ADP + 2 H+ + Phosphate  (cytosol)
   Genes: k141_9_14

3. Phosphoribosylaminoimidazole carboxymutase (AIRCrb)
   5-Carboxyamino-1-(5-phospho-D-ribosyl)imidazole => 5-amino-1-(5-phospho-D-ribosyl)imidazole-4-carboxylate  (cytosol)
   Genes: k141_9_13

4. L-alanine dehydrogenase (ALAD_L2)
   2 H+ + NADH + Ammonia + Pyruvate => L-Alanine + H2O + NAD+  (cytosol)
   Genes: k141_35_24

5. Biomass reaction (Growth)
   0.000223 10-Formyltetrahydrofolate + 0.513689 L-Alanine + 0.000223 S-Adenosyl-L-methionine + 0.295792 L-Arginine + 0.241055 L-Asparagine + 0.241055 L-Aspartate + 54.1248 ATP + 0.005205 Calcium + 0.005205 Chloride + 0.000576 CoA + 0.0001 Co2+ + 0.133508 CTP + 0.000709 Copper + 0.09158 L-Cysteine + 0.026166 DATP + 0.027017 DCTP + 0.027017 DGTP + 0.026166 DTTP + 0.000223 FAD + 0.006715 Fe2+ + 0.007808 Iron (Fe3+) + 0.26316 L-Glutamine + 0.26316 L-Glutamate + 0.612638 Glycine + 0.215096 GTP + 48.6015 H2O + 0.094738 L-Histidine + 0.290529 L-Isoleucine + 0.195193 Potassium + 0.450531 L-Leucine + 0.343161 L-Lysine + 0.153686 L-Methionine + 0.008675 Magnesium + 0.000223 5,10-Methylenetetrahydrofolate + 0.000691 Manganese + 0.0001 Menaquinol 8 + 0.001831 NAD+ + 0.000447 NADP+ + 0.185265 L-Phenylalanine + 0.221055 L-Proline + 0.000223 Pyridoxal 5'-phosphate + 0.000223 Riboflavin C17H20N4O6 + 0.215792 L-Serine + 0.004338 Sulfate + 0.000223 5,6,7,8-Tetrahydrofolate + 0.000223 Thiamine diphosphate + 0.253687 L-Threonine + 0.056843 L-Tryptophan + 0.137896 L-Tyrosine + 0.1 Undecaprenyl-diphospho-N-acetylmuramoyl-(N-acetylglucosamine)-L-ala-D-glu-meso-2,6-diaminopimeloyl-D-ala-D-ala + 0.144104 UTP + 0.423162 L-Valine + 0.000341 Zinc => 53.95 ADP + 53.95 H+ + 53.9457 Phosphate + 0.773903 Diphosphate  (cytosol)

6. L-aspartate oxidase (deaminating; oxaloacetate) (ASPO5_2)
   L-Aspartate + H2O + O2 => Hydrogen peroxide + H+ + Ammonia + Oxaloacetate  (cytosol)
   Genes: k141_3_53

7. Catalase  periplasm (CATpp)
   2 Hydrogen peroxide => 2 H2O + O2  (periplasm)
   Genes: k141_55_23

8. CTP synthase (NH3) (CTPS1_2)
   ATP + Ammonia + UTP => ADP + CTP + H+ + Phosphate  (cytosol)
   Genes: k141_5_67

9. FGFT
   N2-Formyl-N1-(5-phospho-D-ribosyl)glycinamide + 2 H+ + 5,6,7,8-Tetrahydrofolate => N1-(5-Phospho-D-ribosyl)glycinamide + H2O + 5,10-Methenyltetrahydrofolate  (cytosol)
   Genes: k141_34_37 or k141_9_19

10. Fumarate reductase NADH (FRDx)
   Fumarate + H+ + NADH => NAD+ + Succinate  (cytosol)
   Genes: k141_15_121

11. Aldose 1 epimerase (GALM)
   D-Galactose <=> Alpha D galactose  (cytosol)
   Genes: k141_55_5

12. Galactokinase (GALK2)
   Alpha D galactose + ATP => ADP + Alpha-D-Galactose 1-phosphate + H+  (cytosol)
   Genes: k141_25_6

13. Glutamine synthetase (GLNS_1)
   ATP + L-Glutamate + Ammonia => ADP + L-Glutamine + Phosphate  (cytosol)
   Genes: k141_25_110

14. Glutamyl tRNA synthetase (GLUTRS_2)
   ATP + L-Glutamate + TRNA (Glu) => AMP + L-Glutamyl-tRNA(Glu) + Diphosphate  (cytosol)
   Genes: k141_55_4

15. Glycine oxidoreductase (NADH) (GOR1)
   Glyoxylate + 2 H+ + NADH + Ammonia => Glycine + H2O + NAD+  (cytosol)
   Genes: k141_35_24

16. Histidinol dehydrogenase (HISTDa_1)
   L-Histidinol + NAD+ => 2 H+ + L-Histidinal + NADH  (cytosol)
   Genes: k141_68_29

17. Histidinal dehydrogenase (HISTDb_1)
   H2O + L-Histidinal + NAD+ => H+ + L-Histidine + NADH  (cytosol)
   Genes: k141_68_29

18. 2C-methyl-D-erythritol 2,4 cyclodiphosphate dehydratase (FRDX) (MECDPDH3_syn)
   2-C-methyl-D-erythritol 2,4-cyclodiphosphate + 2 Reduced ferredoxin + H+ => 2 Oxidized ferredoxin + 1-hydroxy-2-methyl-2-(E)-butenyl 4-diphosphate + H2O  (cytosol)
   Genes: k141_76_126

19. NADH peroxidase (NADHPO), EC 1.11.1.1
   Hydrogen peroxide + H+ + NADH => 2 H2O + NAD+  (cytosol)
   Genes: k141_76_120 and k141_76_121
   Rhea 18509, 18510; KEGG R00090; MetaNetX MNXR101879

20. NADH oxidase (NOX), EC 1.6.3.1, 1.6.3.3
   H+ + NADH + O2 => Hydrogen peroxide + NAD+  (cytosol)
   Genes: k141_35_8
   Rhea 11264, 11265; KEGG R07171; MetaNetX MNXR102010

21. PDC
   2-(alpha-Hydroxyethyl)thiamine diphosphate <=> Acetaldehyde + Thiamine diphosphate  (cytosol)

22. Pyruvate acetaldehydetransferase (decarboxylating) (ACLSa_1)
   2 H+ + Pyruvate + Thiamine diphosphate => 2-(alpha-Hydroxyethyl)thiamine diphosphate + CO2  (cytosol)
   Genes: k141_72_30

23. 2-aceto-2-hydroxybutanoate synthase (ACHBS2)
   2-(alpha-Hydroxyethyl)thiamine diphosphate + 2-Oxobutanoate => (S)-2-Aceto-2-hydroxybutanoate + H+ + Thiamine diphosphate  (cytosol)
   Genes: k141_72_30

24. Acetolactate synthase (ACLSb_1)
   2-(alpha-Hydroxyethyl)thiamine diphosphate + Pyruvate => (S)-2-Acetolactate + H+ + Thiamine diphosphate  (cytosol)
   Genes: k141_72_30

25. Phosphonate hydrogenase (periplasm) (PPTHpp)
   H2O + Phosphonate => Hydrogen + Phosphate  (periplasm)
   Genes: k141_50_4
   Rhea 29451, 29452; MetaNetX MNXR103149

26. Prenyl transferase (PREN)
   Farnesyl diphosphate + 4 Isopentenyl diphosphate => All-trans-Heptaprenyl diphosphate + 4 Diphosphate  (cytosol)
   Genes: k141_51_60

27. Urease (UREA_1)
   H2O + Urea => CO2 + 2 Ammonia  (cytosol)